1208 (emmaatlls/git_repository_emma): Alternate Carbon and Nitrogen source, Amines and Polyamines Metabolism
Organism: an organism or community that the file does not name
12 reactions and 14 genes.
The model file names no subsystems; reactions are grouped by the subsystem or pathway that their identifiers have in BiGG, VMH, KEGG or MetaCyc, so a group may be only a fragment of its pathway.

- Betaine aldehyde + H2O + NADP+ -> Glycine betaine + 2 H+ + NADPH in the cytosol. Betaine-aldehyde dehydrogenase (EC 1.2.1.8), encoded by GJPKOK_00016.
- Glycine betaine + H2O + O2 -> N,N-Dimethylglycine + Formaldehyde + Hydrogen peroxide in the cytosol. Glycine betaine demethylase, no gene assigned.
- N,N-Dimethylglycine + H2O + NAD+ <-> Formaldehyde + H+ + NADH + Sarcosine in the cytosol. Dimethylglycine dehydrogenase, encoded by GJPKOK_03976 and GJPKOK_03978.
- O2 + Sarcosine + 5,6,7,8-Tetrahydrofolate -> Glycine + Hydrogen peroxide + 5,10-Methylenetetrahydrofolate in the cytosol. Sarcosine oxidase  tetrahydrofolate dependent, encoded by GJPKOK_00464 and GJPKOK_00466 and GJPKOK_00467 and GJPKOK_00468.
- Creatine cytosol + H2O -> Sarcosine + Urea in the cytosol. Creatinase, encoded by GJPKOK_03962.
- L-Carnitine + NAD+ -> 3 dehydrocarnitine + H+ + NADH in the cytosol. Carnitine 3 dehydrogenase, encoded by GJPKOK_02291.
- 3 dehydrocarnitine + Succinyl-CoA -> 3 dehydrocarnitine coenzyme A + Succinate in the cytosol. 3 oxoacid CoA transferase  Succinyl CoA dehydrocarnitine, no gene assigned.
- CoA + 3 dehydrocarnitine coenzyme A <-> Acetyl-CoA + Glycine betaine coenzyme A in the cytosol. Glycine betaine CoA C acetyltransferase, encoded by GJPKOK_02290.
- Glycine betaine coenzyme A + H2O -> CoA + Glycine betaine + H+ in the cytosol. Glycine betaine CoA thioesterase, encoded by GJPKOK_02292.
- Creatinine + H2O + H+ -> N Methylhydantoin + Ammonium in the cytosol. Creatinine iminohydrolase, no gene assigned.
- ATP + 2 H2O + N Methylhydantoin -> N Carbamoylsarcosine + ADP + 2 H+ + Phosphate in the cytosol. N methylhydantoinase  ATP hydrolysing, encoded by GJPKOK_00019 and GJPKOK_00020.
- N Carbamoylsarcosine + H2O + 2 H+ -> CO2 + Ammonium + Sarcosine in the cytosol. N carbamoylsarcosine amidohydrolase, encoded by GJPKOK_04044.